Nucleotide Salvage Pathway in Clostridium acetobutylicum ATCC 824
Subsystem of Ca_iYZ766_16-Jun-2014 (riyeyan/iCac-F1ATPase), a genome-scale metabolic model of Clostridium acetobutylicum ATCC 824. It holds 5 reactions and 5 genes.

reaction | equation | compartment | EC | gene rule | PMID
Cytosine aminohydrolase | Cytosine + H2O + H+ <-> Ammonia + Uracil | cytoplasm | 3.5.4.1 | CAC0123 | -
Adenosine Deaminase | Deoxyadenosine + H2O + H+ -> Deoxyinosine + Ammonia | cytoplasm | 3.5.4.4 | CAC3005 | -
ATP nicotinamide nucleotide adenylyltransferase | ATP + H+ + Nicotinate D-ribonucleotide <-> Deamino-NAD+ + Diphosphate | cytoplasm | 2.7.7.18 | CAC1262 | -
3 5 cyclic nucleotide phosphodiesterase | 3',5'-Cyclic AMP + H2O -> AMP + H+ | cytoplasm | 3.1.4.17 | CAC0631 | -
Thymidine Phosphorylase since no thymidine source | Orthophosphate + Thymidine <-> 2-Deoxy-D-ribose 1-phosphate + H+ + Thymine | cytoplasm | 2.4.2.4 | CAC1546 | -

Genes: CAC0123, CAC3005, CAC1262, CAC0631, CAC1546